Microbial metabolism in diverse environments - Limnobaculum zhutongyuii (part 1 of 2)
KEGG pathway prag01120
Organism: Limnobaculum zhutongyuii (Prokaryotes > Bacteria > Enterobacteria > Limnobaculum)
The steps and any description are KEGG's general ones. This genome's genes are matched to them by orthology.
Class: Pathway map

## Pentose phosphate pathway (Pentose phosphate cycle) (module M00004, complete in this genome)
(1) beta-D-Glucose 6-phosphate <=> D-Glucono-1,5-lactone 6-phosphate. beta-D-Glucose 6-phosphate + NADP+ <=> D-Glucono-1,5-lactone 6-phosphate + NADPH + H+ (R02736, EC 1.1.1.363, 1.1.1.49). Catalysed by glucose-6-phosphate 1-dehydrogenase: zwf (EKN56_08860). Alternatively: beta-D-Glucose 6-phosphate + NAD+ <=> D-Glucono-1,5-lactone 6-phosphate + NADH + H+ (R10907, EC 1.1.1.363). Catalysed by glucose-6-phosphate 1-dehydrogenase: zwf.
(2) D-Glucono-1,5-lactone 6-phosphate <=> 6-Phospho-D-gluconate. D-Glucono-1,5-lactone 6-phosphate + H2O <=> 6-Phospho-D-gluconate (R02035, EC 3.1.1.31). Catalysed by 6-phosphogluconolactonase: pgl (EKN56_08855); 6-phosphogluconolactonase: EKN56_09025.
(3) 6-Phospho-D-gluconate <=> D-Ribulose 5-phosphate. 6-Phospho-D-gluconate + NADP+ <=> D-Ribulose 5-phosphate + CO2 + NADPH + H+ (R01528, EC 1.1.1.44). Catalysed by 6-phosphogluconate dehydrogenase: gndA (EKN56_05340). Alternatively: 6-Phospho-D-gluconate + NAD+ <=> D-Ribulose 5-phosphate + CO2 + NADH + H+ (R10221, EC 1.1.1.343). Catalysed by 6-phosphogluconate dehydrogenase: gndA.
(4) D-Ribulose 5-phosphate <=> D-Xylulose 5-phosphate (R01529, EC 5.1.3.1). Catalysed by ribulose-phosphate 3-epimerase: EKN56_18785.
(5) From the product of step 3: D-Ribulose 5-phosphate <=> D-Ribose 5-phosphate. D-Ribose 5-phosphate <=> D-Ribulose 5-phosphate (R01056, EC 5.3.1.6). Catalysed by ribose 5-phosphate isomerase A: rpiA (EKN56_02825); ribose 5-phosphate isomerase B: rpiB (EKN56_14755).
(6) D-Ribose 5-phosphate + D-Xylulose 5-phosphate <=> Sedoheptulose 7-phosphate + D-Glyceraldehyde 3-phosphate. Sedoheptulose 7-phosphate + D-Glyceraldehyde 3-phosphate <=> D-Ribose 5-phosphate + D-Xylulose 5-phosphate (R01641, EC 2.2.1.1). Catalysed by transketolase: tkt (EKN56_02795), tkt (EKN56_14765), tkt (EKN56_15720).
(7) Sedoheptulose 7-phosphate + D-Glyceraldehyde 3-phosphate <=> D-Erythrose 4-phosphate + D-Fructose 6-phosphate (R08575, EC 2.2.1.2). Catalysed by transaldolase: tal (EKN56_14250), tal (EKN56_14760).
(8) D-Erythrose 4-phosphate + D-Xylulose 5-phosphate <=> D-Fructose 6-phosphate + D-Glyceraldehyde 3-phosphate. D-Fructose 6-phosphate + D-Glyceraldehyde 3-phosphate <=> D-Erythrose 4-phosphate + D-Xylulose 5-phosphate (R01067, EC 2.2.1.1). Catalysed by transketolase: tkt.
(9) D-Fructose 6-phosphate <=> alpha-D-Glucose 6-phosphate. alpha-D-Glucose 6-phosphate <=> D-Fructose 6-phosphate (R13199, EC 5.3.1.9). Catalysed by glucose-6-phosphate isomerase: EKN56_16645.
(10) alpha-D-Glucose 6-phosphate <=> beta-D-Glucose 6-phosphate (R02739, EC 5.1.3.15, 5.3.1.9). Catalysed by glucose-6-phosphate 1-epimerase: EKN56_04905; glucose-6-phosphate isomerase: EKN56_16645.

## Homoprotocatechuate degradation, homoprotocatechuate => 2-oxohept-3-enedioate (module M00533, complete in this genome)
(1) 3,4-Dihydroxyphenylacetate <=> 2-Hydroxy-5-carboxymethylmuconate semialdehyde. 3,4-Dihydroxyphenylacetate + Oxygen <=> 2-Hydroxy-5-carboxymethylmuconate semialdehyde (R03303, EC 1.13.11.15). Catalysed by 3,4-dihydroxyphenylacetate 2,3-dioxygenase: hpaD (EKN56_03320).
(2) 2-Hydroxy-5-carboxymethylmuconate semialdehyde <=> 5-Carboxymethyl-2-hydroxymuconate. 2-Hydroxy-5-carboxymethylmuconate semialdehyde + NAD+ + H2O <=> 5-Carboxymethyl-2-hydroxymuconate + NADH + H+ (R04418, EC 1.2.1.60). Catalysed by 5-carboxymethyl-2-hydroxymuconic-semialdehyde dehydrogenase: hpaE (EKN56_03325).
(3) 5-Carboxymethyl-2-hydroxymuconate <=> 5-Carboxy-2-oxohept-3-enedioate (R04379, EC 5.3.3.10). Catalysed by 5-carboxymethyl-2-hydroxymuconate isomerase: EKN56_02465, EKN56_03315.
(4) 5-Carboxy-2-oxohept-3-enedioate <=> 2-Hydroxyhepta-2,4-dienedioate. 5-Carboxy-2-oxohept-3-enedioate <=> 2-Hydroxyhepta-2,4-dienedioate + CO2 (R04380, EC 4.1.1.68). Catalysed by 5-oxopent-3-ene-1,2,5-tricarboxylate decarboxylase / 2-hydroxyhepta-2,4-diene-1,7-dioate isomerase: EKN56_03330, EKN56_03335.
(5) 2-Hydroxyhepta-2,4-dienedioate <=> 2-Oxohept-3-enedioate. 2-Oxohept-3-enedioate <=> 2-Hydroxyhepta-2,4-dienedioate (R04134, EC 5.3.3.-). Catalysed by 5-oxopent-3-ene-1,2,5-tricarboxylate decarboxylase / 2-hydroxyhepta-2,4-diene-1,7-dioate isomerase: EKN56_03330, EKN56_03335.

## Ascorbate degradation, ascorbate => D-xylulose-5P (module M00550, complete in this genome)
(1) Ascorbate <=> L-Ascorbate 6-phosphate. Protein N(pi)-phospho-L-histidine + Ascorbate <=> Protein histidine + L-Ascorbate 6-phosphate (R07671, EC 2.7.1.194). Catalysed by ascorbate PTS system EIIA or EIIAB component: ulaC (EKN56_02390); ascorbate PTS system EIIB component: ulaB (EKN56_02385); ascorbate PTS system EIIC component: ulaA (EKN56_02380).
(2) L-Ascorbate 6-phosphate <=> 3-Dehydro-L-gulonate 6-phosphate. L-Ascorbate 6-phosphate + H2O <=> 3-Dehydro-L-gulonate 6-phosphate (R07677, EC 3.1.1.-). Catalysed by L-ascorbate 6-phosphate lactonase: EKN56_02375.
(3) 3-Dehydro-L-gulonate 6-phosphate <=> L-Xylulose 5-phosphate. 3-Dehydro-L-gulonate 6-phosphate + H+ <=> L-Xylulose 5-phosphate + CO2 (R07125, EC 4.1.1.85). Catalysed by 3-dehydro-L-gulonate-6-phosphate decarboxylase: EKN56_02395.
(4) L-Xylulose 5-phosphate <=> L-Ribulose 5-phosphate. L-Ribulose 5-phosphate <=> L-Xylulose 5-phosphate (R03244, EC 5.1.3.22). Catalysed by L-ribulose-5-phosphate 3-epimerase: EKN56_02400.
(5) L-Ribulose 5-phosphate <=> D-Xylulose 5-phosphate (R05850, EC 5.1.3.4). Catalysed by L-ribulose-5-phosphate 4-epimerase: EKN56_02405, araD (EKN56_04605).

## Galacturonate degradation, bacteria, galacturonate => pyruvate + glyceraldehyde-3P (module M00631, complete in this genome)
(1) D-Galacturonate <=> D-Tagaturonate (R01983, EC 5.3.1.12). Catalysed by glucuronate isomerase: uxaC (EKN56_02355), uxaC (EKN56_03645).
(2) D-Tagaturonate <=> D-Altronate. D-Altronate + NAD+ <=> D-Tagaturonate + NADH + H+ (R02555, EC 1.1.1.58). Catalysed by tagaturonate reductase: EKN56_03650.
(3) D-Altronate <=> 2-Dehydro-3-deoxy-D-gluconate. D-Altronate <=> 2-Dehydro-3-deoxy-D-gluconate + H2O (R01540, EC 4.2.1.7). Catalysed by altronate hydrolase: EKN56_03655.
(4) 2-Dehydro-3-deoxy-D-gluconate <=> 2-Dehydro-3-deoxy-6-phospho-D-gluconate. ATP + 2-Dehydro-3-deoxy-D-gluconate <=> ADP + 2-Dehydro-3-deoxy-6-phospho-D-gluconate (R01541, EC 2.7.1.45). Catalysed by 2-dehydro-3-deoxygluconokinase: EKN56_00490, EKN56_19270.
(5) 2-Dehydro-3-deoxy-6-phospho-D-gluconate <=> Pyruvate + D-Glyceraldehyde 3-phosphate. 2-Dehydro-3-deoxy-6-phospho-D-gluconate <=> D-Glyceraldehyde 3-phosphate + Pyruvate (R05605, EC 4.1.2.14). Catalysed by 2-dehydro-3-deoxyphosphogluconate aldolase / (4S)-4-hydroxy-2-oxoglutarate aldolase: EKN56_08850; 2-dehydro-3-deoxy-phosphogluconate aldolase: EKN56_11335.

## Assimilatory sulfate reduction, sulfate => H2S (module M00176, complete in this genome)
(1) Sulfate <=> Adenylyl sulfate. ATP + Sulfate <=> Diphosphate + Adenylyl sulfate (R00529, EC 2.7.7.4). Catalysed by sulfate adenylyltransferase subunit 1: cysN (EKN56_11280); sulfate adenylyltransferase subunit 2: cysD (EKN56_11285).
(2) Adenylyl sulfate <=> 3'-Phosphoadenylyl sulfate. ATP + Adenylyl sulfate <=> ADP + 3'-Phosphoadenylyl sulfate (R00509, EC 2.7.1.25). Catalysed by adenylylsulfate kinase: cysC (EKN56_11275).
(3) 3'-Phosphoadenylyl sulfate <=> Sulfite. Thioredoxin + 3'-Phosphoadenylyl sulfate <=> Thioredoxin disulfide + Sulfite + Adenosine 3',5'-bisphosphate (R02021, EC 1.8.4.8). Catalysed by phosphoadenosine phosphosulfate reductase: EKN56_11310.
(4) Sulfite <=> Hydrogen sulfide. Hydrogen sulfide + 3 NADP+ + 3 H2O <=> Sulfite + 3 NADPH + 3 H+ (R00858, EC 1.8.1.2). Catalysed by sulfite reductase (NADPH) flavoprotein alpha-component: EKN56_11320; sulfite reductase (NADPH) hemoprotein beta-component: cysI (EKN56_11315).

## Phosphate acetyltransferase-acetate kinase pathway, acetyl-CoA => acetate (module M00579, complete in this genome)
(1) Acetyl-CoA <=> Acetyl phosphate. Acetyl-CoA + Orthophosphate <=> CoA + Acetyl phosphate (R00230, EC 2.3.1.8). Catalysed by phosphate acetyltransferase: EKN56_06115; putative phosphotransacetylase: pduL (EKN56_14805).
(2) Acetyl phosphate <=> Acetate. ATP + Acetate <=> ADP + Acetyl phosphate (R00315, EC 2.7.2.1). Catalysed by acetate kinase: EKN56_06110.

## CAM (Crassulacean acid metabolism), dark (module M00168, complete in this genome)
(1) Phosphoenolpyruvate + CO2 <=> Oxaloacetate. Orthophosphate + Oxaloacetate <=> H2O + Phosphoenolpyruvate + CO2 (R00345, EC 4.1.1.31). Catalysed by phosphoenolpyruvate carboxylase: EKN56_00710.
(2) Oxaloacetate <=> (S)-Malate. (S)-Malate + NAD+ <=> Oxaloacetate + NADH + H+ (R00342, EC 1.1.1.37). Catalysed by malate dehydrogenase: EKN56_01840.

## Reductive citrate cycle (Arnon-Buchanan cycle) (module M00173, partly present)
(1) Acetyl-CoA <=> Pyruvate. 2 Reduced ferredoxin + Acetyl-CoA + CO2 + 2 H+ <=> 2 Oxidized ferredoxin + Pyruvate + CoA (R01196, EC 1.2.7.1). Catalysed by pyruvate-ferredoxin/flavodoxin oxidoreductase: nifJ (EKN56_07445). Alternatively: Pyruvate + CoA + Oxidized flavodoxin <=> Acetyl-CoA + CO2 + Reduced flavodoxin (R10866, EC 1.2.8.1). Catalysed by pyruvate-ferredoxin/flavodoxin oxidoreductase: nifJ.
(2) Pyruvate <=> Phosphoenolpyruvate. ATP + Pyruvate + H2O <=> AMP + Phosphoenolpyruvate + Orthophosphate (R00199, EC 2.7.9.2). Catalysed by pyruvate, water dikinase: EKN56_07410.
(3) Phosphoenolpyruvate <=> Oxaloacetate. Reaction R00345 (EKN56_00710), as in step 1 of module M00168.
(4) Oxaloacetate <=> (S)-Malate. Reaction R00342 (EKN56_01840), as in step 2 of module M00168.
(5) (S)-Malate <=> Fumarate. (S)-Malate <=> Fumarate + H2O (R01082, EC 4.2.1.2). Catalysed by fumarate hydratase, class I: EKN56_19525; fumarate hydratase subunit alpha: EKN56_19900; fumarate hydratase, class II: fumC (EKN56_08215).
(6) Fumarate <=> Succinate. Quinone + Succinate <=> Hydroquinone + Fumarate (R02164, EC 1.3.5.1). Catalysed by succinate dehydrogenase flavoprotein subunit: EKN56_01525, EKN56_18125; succinate dehydrogenase iron-sulfur subunit: EKN56_01520, EKN56_18130; succinate dehydrogenase subunit C: frdC (EKN56_01515), frdC (EKN56_18135); succinate dehydrogenase subunit D: frdD (EKN56_01510), frdD (EKN56_18140).
(7) Succinate <=> Succinyl-CoA. ATP + Succinate + CoA <=> ADP + Orthophosphate + Succinyl-CoA (R00405, EC 6.2.1.5). Catalysed by succinyl-CoA synthetase alpha subunit: sucD (EKN56_10675); succinyl-CoA synthetase beta subunit: EKN56_10680.
(8) Succinyl-CoA <=> 2-Oxoglutarate. Reaction R01197. No gene is listed for this step.
(9) 2-Oxoglutarate <=> Isocitrate. Isocitrate + NADP+ <=> 2-Oxoglutarate + CO2 + NADPH + H+ (R00267, EC 1.1.1.42). Catalysed by isocitrate dehydrogenase: EKN56_06840.
(10) Isocitrate <=> cis-Aconitate. Isocitrate <=> cis-Aconitate + H2O (R01900, EC 4.2.1.3). Catalysed by aconitate hydratase: acnA (EKN56_15335); aconitate hydratase 2 / 2-methylisocitrate dehydratase: acnB (EKN56_13530).
(11) cis-Aconitate <=> Citrate. Citrate <=> cis-Aconitate + H2O (R01325, EC 4.2.1.3). Catalysed by aconitate hydratase: acnA; aconitate hydratase 2 / 2-methylisocitrate dehydratase: acnB.
(12) Citrate <=> (3S)-Citryl-CoA. Reaction R01322. No gene is listed for this step.
(13) (3S)-Citryl-CoA <=> Oxaloacetate + Acetyl-CoA. Reaction R00354. No gene is listed for this step.

## Reductive pentose phosphate cycle (Calvin cycle) (module M00165, partly present)
(1) CO2 + D-Ribulose 1,5-bisphosphate <=> 3-Phospho-D-glycerate. Reaction R00024. No gene is listed for this step.
(2) 3-Phospho-D-glycerate <=> 3-Phospho-D-glyceroyl phosphate. ATP + 3-Phospho-D-glycerate <=> ADP + 3-Phospho-D-glyceroyl phosphate (R01512, EC 2.7.2.3). Catalysed by phosphoglycerate kinase: EKN56_02800.
(3) 3-Phospho-D-glyceroyl phosphate <=> D-Glyceraldehyde 3-phosphate. D-Glyceraldehyde 3-phosphate + Orthophosphate + NAD+ <=> 3-Phospho-D-glyceroyl phosphate + NADH + H+ (R01061, EC 1.2.1.12). Catalysed by glyceraldehyde 3-phosphate dehydrogenase (phosphorylating): gapA (EKN56_04900).
(4) D-Glyceraldehyde 3-phosphate <=> Glycerone phosphate (R01015, EC 5.3.1.1). Catalysed by triosephosphate isomerase (TIM): EKN56_19340.
(5) D-Glyceraldehyde 3-phosphate + Glycerone phosphate <=> D-Fructose 1,6-bisphosphate. D-Fructose 1,6-bisphosphate <=> Glycerone phosphate + D-Glyceraldehyde 3-phosphate (R01068, EC 4.1.2.13). Catalysed by fructose-bisphosphate aldolase, class II: fbaA (EKN56_02805), EKN56_14660.
(6) D-Fructose 1,6-bisphosphate <=> D-Fructose 6-phosphate. D-Fructose 1,6-bisphosphate + H2O <=> D-Fructose 6-phosphate + Orthophosphate (R00762, EC 3.1.3.11). Catalysed by fructose-1,6-bisphosphatase II: glpX (EKN56_00610); fructose-1,6-bisphosphatase I: EKN56_01825.
(7) D-Fructose 6-phosphate + D-Glyceraldehyde 3-phosphate <=> D-Erythrose 4-phosphate + D-Xylulose 5-phosphate. Reaction R01067 (tkt), as in step 8 of module M00004.
(8) D-Erythrose 4-phosphate + Glycerone phosphate <=> Sedoheptulose 1,7-bisphosphate. Sedoheptulose 1,7-bisphosphate <=> Glycerone phosphate + D-Erythrose 4-phosphate (R01829, EC 4.1.2.13). Catalysed by fructose-bisphosphate aldolase, class II: fbaA, EKN56_14660.
(9) From the product of step 7: D-Erythrose 4-phosphate + D-Fructose 6-phosphate <=> Sedoheptulose 7-phosphate + D-Glyceraldehyde 3-phosphate. Reaction R08575 (tal), as in step 7 of module M00004.
(10) From the product of step 8: Sedoheptulose 1,7-bisphosphate <=> Sedoheptulose 7-phosphate. Reaction R01845. No gene is listed for this step.
(11) Sedoheptulose 7-phosphate + D-Glyceraldehyde 3-phosphate <=> D-Ribose 5-phosphate + D-Xylulose 5-phosphate. Reaction R01641 (tkt), as in step 6 of module M00004.
(12) D-Ribose 5-phosphate <=> D-Ribulose 5-phosphate. Reaction R01056 (rpiA, rpiB), as in step 5 of module M00004.
(13) From the product of step 11: D-Xylulose 5-phosphate <=> D-Ribulose 5-phosphate. Reaction R01529 (EKN56_18785), as in step 4 of module M00004.
(14) D-Ribulose 5-phosphate <=> D-Ribulose 1,5-bisphosphate. Reaction R01523. No gene is listed for this step.

## Formaldehyde assimilation, serine pathway (module M00346, partly present)
(1) Glycine <=> L-Serine. 5,10-Methylenetetrahydrofolate + Glycine + H2O <=> Tetrahydrofolate + L-Serine (R00945, EC 2.1.2.1). Catalysed by glycine hydroxymethyltransferase: EKN56_17720.
(2) L-Serine <=> Hydroxypyruvate. Reaction R00588. No gene is listed for this step.
(3) Hydroxypyruvate <=> D-Glycerate. D-Glycerate + NAD+ <=> Hydroxypyruvate + NADH + H+ (R01388, EC 1.1.1.29, 1.1.1.81). Catalysed by glycerate dehydrogenase: EKN56_02210; glyoxylate/hydroxypyruvate/2-ketogluconate reductase: ghrB (EKN56_00295), ghrB (EKN56_00480); glyoxylate/hydroxypyruvate reductase: EKN56_09355.
(4) D-Glycerate <=> 2-Phospho-D-glycerate. D-Glycerate + ATP <=> 2-Phospho-D-glycerate + ADP (R08572, EC 2.7.1.165). Catalysed by glycerate 2-kinase: EKN56_08200, EKN56_13420.
(5) 2-Phospho-D-glycerate <=> Phosphoenolpyruvate. 2-Phospho-D-glycerate <=> Phosphoenolpyruvate + H2O (R00658, EC 4.2.1.11). Catalysed by enolase 1/2/3: EKN56_12325.
(6) Phosphoenolpyruvate <=> Oxaloacetate. Reaction R00345 (EKN56_00710), as in step 1 of module M00168.
(7) Oxaloacetate <=> (S)-Malate. Reaction R00342 (EKN56_01840), as in step 2 of module M00168.
(8) (S)-Malate <=> L-Malyl-CoA. Reaction R01256. No gene is listed for this step.
(9) L-Malyl-CoA <=> Glyoxylate. Reaction R00473. No gene is listed for this step.
(10) Glyoxylate <=> Glycine. Reaction R00588. No gene is listed for this step.

## Methylcitrate cycle (module M00982, partly present)
(1) Oxaloacetate + Propanoyl-CoA <=> 2-Methylcitrate. Reaction R00931. No gene is listed for this step.
(2) 2-Methylcitrate <=> 2-Methyl-trans-aconitate. Reaction R11263. No gene is listed for this step.
(3) 2-Methyl-trans-aconitate <=> (Z)-But-2-ene-1,2,3-tricarboxylate (R11264, EC 5.3.3.-). Catalysed by 2-methylaconitate isomerase: EKN56_16085.
(4) (Z)-But-2-ene-1,2,3-tricarboxylate <=> (2S,3R)-3-Hydroxybutane-1,2,3-tricarboxylate. (2S,3R)-3-Hydroxybutane-1,2,3-tricarboxylate <=> (Z)-But-2-ene-1,2,3-tricarboxylate + H2O (R04425, EC 4.2.1.99). Catalysed by aconitate hydratase 2 / 2-methylisocitrate dehydratase: acnB; aconitate hydratase A / 2-methylisocitrate dehydratase: acnA.
(5) (2S,3R)-3-Hydroxybutane-1,2,3-tricarboxylate <=> Succinate. Reaction R00409. No gene is listed for this step.
(6) Succinate <=> Fumarate. Reaction R02164 (EKN56_01525, EKN56_18125, EKN56_01520, EKN56_18130, frdC, frdD), as in step 6 of module M00173.
(7) Fumarate <=> (S)-Malate. Reaction R01082 (EKN56_19525, EKN56_19900, fumC), as in step 5 of module M00173.
(8) (S)-Malate <=> Oxaloacetate. Reaction R00342 (EKN56_01840), as in step 2 of module M00168.

## Dissimilatory nitrate reduction, nitrate => ammonia (module M00530, partly present)
(1) Nitrate => Nitrite. Nitrite + Acceptor + H2O <=> Nitrate + Reduced acceptor (R00798, EC 1.7.99.-). Catalysed by nitrate reductase / nitrite oxidoreductase, alpha subunit: EKN56_15010; nitrate reductase / nitrite oxidoreductase, beta subunit: narH (EKN56_15005); nitrate reductase gamma subunit: narI (EKN56_14995); nitrate reductase (cytochrome): napA (EKN56_17115); nitrate reductase (cytochrome), electron transfer subunit: EKN56_17100. Alternatively: Nitrate + Hydroquinone <=> Nitrite + Quinone + H2O (R09497, EC 1.7.5.1). Catalysed by nitrate reductase / nitrite oxidoreductase, alpha subunit: EKN56_15010; nitrate reductase / nitrite oxidoreductase, beta subunit: narH; nitrate reductase gamma subunit: narI. Alternatively: 2 Ferrocytochrome + Nitrate <=> 2 Ferricytochrome + Nitrite + H2O (R03071, EC 1.9.6.1). Catalysed by nitrate reductase (cytochrome): napA.
(2) Nitrite <=> Ammonia. Ammonia + 2 H2O + 6 Ferricytochrome c <=> Nitrite + 6 Ferrocytochrome c + 6 H+ (R05712, EC 1.7.2.2). Catalysed by nitrite reductase (cytochrome c-552): nrfA (EKN56_20195).

## Further reactions
* Acetyl-CoA <=> Malonyl-CoA. ATP + Acetyl-CoA + HCO3- <=> ADP + Orthophosphate + Malonyl-CoA (R00742, EC 6.4.1.2). Catalysed by acetyl-CoA carboxylase, biotin carboxylase subunit: accC (EKN56_16405); acetyl-CoA carboxylase carboxyl transferase subunit alpha: accA (EKN56_04125); acetyl-CoA carboxylase carboxyl transferase subunit beta: accD (EKN56_06175); acetyl-CoA carboxylase biotin carboxyl carrier protein: accB (EKN56_16400).
* Propenoyl-CoA <=> Propanoyl-CoA. Propanoyl-CoA + NADP+ <=> Propenoyl-CoA + NADPH + H+ (R00919, EC 1.3.1.-). Catalysed by acrylyl-CoA reductase (NADPH): EKN56_16380.
* Acetoacetyl-CoA <=> Acetyl-CoA. 2 Acetyl-CoA <=> CoA + Acetoacetyl-CoA (R00238, EC 2.3.1.9). Catalysed by acetyl-CoA C-acetyltransferase: EKN56_01460, EKN56_15035, EKN56_18045.
* 2-Hydroxymuconate <=> gamma-Oxalocrotonate (R03966, EC 5.3.2.6). Catalysed by 4-oxalocrotonate tautomerase: EKN56_09770.
* Acetaldehyde <=> Acetyl-CoA. Acetaldehyde + CoA + NAD+ <=> Acetyl-CoA + NADH + H+ (R00228, EC 1.2.1.10). Catalysed by acetaldehyde dehydrogenase / alcohol dehydrogenase: adhE (EKN56_06540).
* 2-Hydroxy-5-methyl-cis,cis-muconate <=> 2-Oxo-5-methyl-cis-muconate (R05389, EC 5.3.2.6). Catalysed by 4-oxalocrotonate tautomerase: EKN56_09770.
* Oxaloacetate + Acetyl-CoA <=> Citrate. Citrate + CoA <=> Acetyl-CoA + H2O + Oxaloacetate (R00351, EC 2.3.3.1). Catalysed by citrate synthase: EKN56_10695.
* Isocitrate <=> Oxalosuccinate. Isocitrate + NADP+ <=> Oxalosuccinate + NADPH + H+ (R01899, EC 1.1.1.42). Catalysed by isocitrate dehydrogenase: EKN56_06840.
* Oxalosuccinate <=> 2-Oxoglutarate. Oxalosuccinate <=> 2-Oxoglutarate + CO2 (R00268, EC 1.1.1.42). Catalysed by isocitrate dehydrogenase: EKN56_06840.
* 2-Oxoglutarate <=> L-Glutamate. L-Glutamate + NADP+ + H2O <=> 2-Oxoglutarate + Ammonia + NADPH + H+ (R00248, EC 1.4.1.13, 1.4.1.4). Catalysed by glutamate dehydrogenase (NADP+): EKN56_19200; glutamate synthase (NADPH) large chain: gltB (EKN56_16025); glutamate synthase (NADPH) small chain: EKN56_16030.
* 5-Oxopentanoate <=> Glutarate. 5-Oxopentanoate + NAD+ + H2O <=> Glutarate + NADH + H+ (R02401, EC 1.2.1.20). Catalysed by succinate-semialdehyde dehydrogenase / glutarate-semialdehyde dehydrogenase: EKN56_00155, EKN56_03310.
* L-Lysine <=> D-Lysine (R00460, EC 5.1.1.10). Catalysed by amino-acid racemase: EKN56_05065.
* (R)-2-Hydroxyglutarate <=> 2-Oxoglutarate (R13036, EC 1.1.-.-). Catalysed by (R)-2-hydroxyglutarate dehydrogenase: EKN56_07420.
* (3S)-3-Hydroxyadipyl-CoA <=> 3-Oxoadipyl-CoA. (3S)-3-Hydroxyadipyl-CoA + NAD+ <=> 3-Oxoadipyl-CoA + NADH + H+ (R06941, EC 1.1.1.157). Catalysed by 3-hydroxybutyryl-CoA dehydrogenase: EKN56_03695.
* Acetate <=> Acetyl-CoA. ATP + Acetate + CoA <=> AMP + Diphosphate + Acetyl-CoA (R00235, EC 6.2.1.1). Catalysed by acetyl-CoA synthetase: acs (EKN56_01230).
* CO2 <=> Formate. CO2 + Hydrogen <=> Formate (R12754, EC 1.17.98.5). Catalysed by formate dehydrogenase (hydrogenase) / hydrogen-dependent carbon dioxide reductase: EKN56_18325.
* Formate + Tetrahydrofolate <=> 10-Formyltetrahydrofolate. Tetrahydrofolate + Formate + ATP <=> ADP + Orthophosphate + 10-Formyltetrahydrofolate (R00943, EC 6.3.4.3). Catalysed by formate--tetrahydrofolate ligase: EKN56_08415.
* 10-Formyltetrahydrofolate <=> 5,10-Methenyltetrahydrofolate. 5,10-Methenyltetrahydrofolate + H2O <=> 10-Formyltetrahydrofolate + H+ (R01655, EC 3.5.4.9). Catalysed by methylenetetrahydrofolate dehydrogenase (NADP+) / methenyltetrahydrofolate cyclohydrolase: folD (EKN56_11155).
* 5,10-Methenyltetrahydrofolate <=> 5,10-Methylenetetrahydrofolate. 5,10-Methylenetetrahydrofolate + NADP+ <=> 5,10-Methenyltetrahydrofolate + NADPH (R01220, EC 1.5.1.5). Catalysed by methylenetetrahydrofolate dehydrogenase (NADP+) / methenyltetrahydrofolate cyclohydrolase: folD.
* 5,10-Methylenetetrahydrofolate <=> 5-Methyltetrahydrofolate. 5-Methyltetrahydrofolate + NAD+ <=> 5,10-Methylenetetrahydrofolate + NADH + H+ (R07168, EC 1.5.1.54). Catalysed by methylenetetrahydrofolate reductase (NADH): EKN56_00695.
* (2R)-3-Sulfolactate <=> 3-Sulfopyruvate. (2R)-3-Sulfolactate + NAD+ <=> 3-Sulfopyruvate + NADH + H+ (R07136, EC 1.1.1.37). Catalysed by malate dehydrogenase: EKN56_01840.
* D-Galactonate <=> 2-Dehydro-3-deoxy-D-galactonate. D-Galactonate <=> 2-Dehydro-3-deoxy-D-galactonate + H2O (R03033, EC 4.2.1.6). Catalysed by galactonate dehydratase: dgoD (EKN56_00210).
* L-Aspartate <=> 4-Phospho-L-aspartate. ATP + L-Aspartate <=> ADP + 4-Phospho-L-aspartate (R00480, EC 2.7.2.4). Catalysed by aspartate kinase: lysC (EKN56_16660); bifunctional aspartokinase / homoserine dehydrogenase 1: thrA (EKN56_14270); bifunctional aspartokinase / homoserine dehydrogenase 2: EKN56_00690.
* 4-Phospho-L-aspartate <=> L-Aspartate 4-semialdehyde. L-Aspartate 4-semialdehyde + Orthophosphate + NADP+ <=> 4-Phospho-L-aspartate + NADPH + H+ (R02291, EC 1.2.1.11). Catalysed by aspartate-semialdehyde dehydrogenase: asd (EKN56_19055).
* D-Fructose 6-phosphate <=> D-Fructose 1,6-bisphosphate. ATP + D-Fructose 6-phosphate <=> ADP + D-Fructose 1,6-bisphosphate (R00756, EC 2.7.1.11). Catalysed by 6-phosphofructokinase 1: pfkA (EKN56_19345).
* 6-Phospho-D-gluconate <=> 2-Dehydro-3-deoxy-6-phospho-D-gluconate. 6-Phospho-D-gluconate <=> 2-Dehydro-3-deoxy-6-phospho-D-gluconate + H2O (R02036, EC 4.2.1.12). Catalysed by phosphogluconate dehydratase: EKN56_01125.
* Oxaloacetate <=> Phosphoenolpyruvate. ATP + Oxaloacetate <=> ADP + Phosphoenolpyruvate + CO2 (R00341, EC 4.1.1.49). Catalysed by phosphoenolpyruvate carboxykinase (ATP): pckA (EKN56_18860).
* (S)-Malate <=> Pyruvate + CO2. (S)-Malate + NADP+ <=> Pyruvate + CO2 + NADPH + H+ (R00216, EC 1.1.1.40). Catalysed by malate dehydrogenase (oxaloacetate-decarboxylating)(NADP+): EKN56_00130.
* Acetaldehyde <=> Acetate. Acetaldehyde + NAD+ + H2O <=> Acetate + NADH + H+ (R00710, EC 1.2.1.3). Catalysed by aldehyde dehydrogenase (NAD+): EKN56_14825.
* Glycolate <=> Glyoxylate. Glycolate + NADP+ <=> Glyoxylate + NADPH + H+ (R00465, EC 1.1.1.79). Catalysed by glyoxylate/hydroxypyruvate/2-ketogluconate reductase: ghrB; glyoxylate/hydroxypyruvate reductase: EKN56_09355.
* Glycolate <=> Glyoxylate. Glycolate + NAD+ <=> Glyoxylate + NADH + H+ (R00717, EC 1.1.1.29). Catalysed by glycerate dehydrogenase: EKN56_02210.
* Pyruvate <=> Phosphoenolpyruvate. ATP + Pyruvate <=> ADP + Phosphoenolpyruvate (R00200, EC 2.7.1.40). Catalysed by pyruvate kinase: pykF (EKN56_08250), pyk (EKN56_08870).
* Pyruvate <=> Acetyl-CoA. Pyruvate + CoA + NAD+ <=> Acetyl-CoA + CO2 + NADH + H+ (R00209, EC 1.2.1.104). Catalysed by pyruvate dehydrogenase E1 component: aceE (EKN56_13775); dihydrolipoyl dehydrogenase: EKN56_00760, lpdA (EKN56_13765); pyruvate dehydrogenase E2 component (dihydrolipoyllysine-residue acetyltransferase): EKN56_13770.
* Pyruvate <=> Acetyl-CoA. Acetyl-CoA + Formate <=> CoA + Pyruvate (R00212, EC 2.3.1.54). Catalysed by formate C-acetyltransferase: pflB (EKN56_05090).
* Pyruvate + Succinate semialdehyde <=> 2,4-Dihydroxyhept-2-enedioate. Succinate semialdehyde + Pyruvate <=> 2,4-Dihydroxyhept-2-enedioate (R01647, EC 4.1.2.52). Catalysed by 4-hydroxy-2-oxoheptanedioate aldolase: hpaI (EKN56_03300).
* Succinate semialdehyde <=> Succinate. Succinate semialdehyde + NAD+ + H2O <=> Succinate + NADH + H+ (R00713, EC 1.2.1.16). Catalysed by succinate-semialdehyde dehydrogenase / glutarate-semialdehyde dehydrogenase: EKN56_00155, EKN56_03310.
* Succinate semialdehyde <=> Succinate. Succinate semialdehyde + NADP+ + H2O <=> Succinate + NADPH + H+ (R00714, EC 1.2.1.16, 1.2.1.79). Catalysed by succinate-semialdehyde dehydrogenase / glutarate-semialdehyde dehydrogenase: EKN56_00155, EKN56_03310.
